AGORA2 Staphylococcus epidermidis VCU045: Lysine metabolism
Organism: Staphylococcus epidermidis VCU045
13 reactions and 18 genes.

1. Lysine biosynthesis AAA pathway 2/AcetylCoA to Lysine
   N2-Acetyl-L-aminoadipyl-delta-phosphate + NADPH → N2-Acetyl-L-aminoadipate semialdehyde + NADP+ + phosphate  (cytosol)
   Genes: SEVCU045_RS08155 or EQW00_RS07295 [WP_001831123.1]

2. N2-(D-1-carboxylethyl)-L-lysine:NADP+ oxidoreductase (L-lysine-forming)
   H2O + Lysopine + NADP+ ⇌ H+ + L-lysine + NADPH + Pyruvate  (cytosol)
   Genes: proC [WP_001831307.1] or SEVCU045_RS04295

3. lysine decarboxylase, EC 4.1.1.18
   H+ + L-lysine → 1,5-Diaminopentane + CO2  (cytosol)
   Genes: SEVCU045_RS09880

4. 4-hydroxy-tetrahydrodipicolinate synthase
   L-Aspartate 4-semialdehyde + Pyruvate ⇌ 4-hydroxy-tetrahydrodipicolinate + H2O + H+  (cytosol)
   Genes: 904321.3.675.peg

5. 4-hydroxy-tetrahydrodipicolinate reductase
   4-hydroxy-tetrahydrodipicolinate + H+ + NADH ⇌ H2O + NAD+ + 2,3,4,5-Tetrahydrodipicolinate  (cytosol)
   Genes: 904321.3.674.peg

6. L,L-diaminopimelate aminotransferase (irreversible)
   L-glutamate + H2O + H+ + 2,3,4,5-Tetrahydrodipicolinate → LL-2,6-Diaminoheptanedioate + 2-Oxoglutarate  (cytosol)
   Genes: 904321.3.673.peg

7. diaminopimelate epimerase, EC 5.1.1.7
   LL-2,6-Diaminoheptanedioate ⇌ meso-2,6-Diaminoheptanedioate  (cytosol)
   Genes: SEVCU045_RS08180 or cntK [WP_001830571.1]

8. diaminopimelate decarboxylase, EC 4.1.1.20
   meso-2,6-Diaminoheptanedioate + H+ → CO2 + L-lysine  (cytosol)
   Genes: 904321.3.1031.peg or 904321.3.2180_21.peg

9. Acetyl-L,L-diaminopimelate aminotransferase, EC 2.6.1.-
   2-Oxoglutarate + N6-Acetyl-LL-2,6-diaminoheptanedioate ⇌ N Acetyl L 2 amino 6 oxopimelate + L-glutamate  (cytosol)
   Genes: 904321.3.672.peg

10. D-2,6-Diaminohexanoic acid 5,6-aminomutase
   D-lysine ⇌ 2,5-Diaminohexanoate  (cytosol)
   Genes: EQW00_RS04975 [WP_001830429.1] or hemL [WP_002456470.1]

11. N-acetyl-L,L-diaminopimelate deacetylase irreversible
   H2O + N6-Acetyl-LL-2,6-diaminoheptanedioate → LL-2,6-Diaminoheptanedioate + Acetate  (cytosol)
   Genes: 904321.3.671_18.peg

12. D-Lysine:2-oxocarboxylate aminotransferase
   2-Oxocarboxylate + D-lysine ⇌ 6-amino-2-oxohexanoic acid + D-Amino acid + H+  (cytosol)
   Genes: dat [WP_001830829.1]

13. rxn01421
   2-oxoadipate(2-) + NAD+ + Ammonium ⇌ 2-aminomuconate(2-) + H2O + H+ + NADH  (cytosol)
   Genes: WP_002438089.1

Genes: 904321.3.673.peg, 904321.3.674.peg, 904321.3.675.peg, SEVCU045_RS08155, EQW00_RS07295, 904321.3.672.peg, proC, SEVCU045_RS04295, EQW00_RS04975, hemL, 904321.3.671_18.peg, 904321.3.1031.peg, 904321.3.2180_21.peg, SEVCU045_RS08180, cntK, dat, SEVCU045_RS09880, WP_002438089.1